Peptidoglycan biosynthesis in Prevotella amnii DSM 23384 = JCM 14753
Subsystem of 1122979.3 (emmamglass/bacterialvaginosis_interactions), a genome-scale metabolic model of Prevotella amnii DSM 23384 = JCM 14753. It holds 8 reactions and 10 genes.
The model file names no subsystems; reactions are grouped by the subsystem or pathway that their identifiers have in BiGG, VMH, KEGG or MetaCyc, so a group may be only a fragment of its pathway.
Identifiers like hmo:HM1_1592 are KEGG genes, often of other species, which seem to stand in for this genome's matching genes.

reaction | equation | compartment | EC | gene rule | PMID
rxn03140_c: Udp-N-Acetylmuramoyl-L-Alanyl-D-Glutamyl-L-Lysine:Alanyl-D-Alanine Ligase (Adp-Forming) | UDP-N-acetylmuramoyl-L-alanyl-D-glutamyl-L-lysine + ATP + Ala-Ala <-> UDP-N-acetylmuramoyl-L-alanyl-D-glutamyl-L-lysyl-D-alanyl-D-alanine + ADP + Phosphate + H+ | cytosol | 6.3.2.10 | hmo:HM1_1592 or pmz:HMPREF0659_A6237 or thu:AC731_011185 | -
rxn03901_c: Undecaprenyl-diphosphate phosphohydrolase | Bactoprenyl diphosphate + H2O -> Phosphate + 2 H+ + Undecaprenylphosphate | cytosol | 3.6.1.27 | pje:CRM71_10425 or pdn:HMPREF9137_1085 or bvu:BVU_3293 or tee:Tel_07705 | -
rxn03903_c: Udpmurac(Oyl-L-Ala-D-Gamma-Glu-L-Lys-D-Ala-D-Ala):Undecaprenyl-Phosphate Phospho-N-Acetylmuramoyl-Pentapeptide-Transferase | Undecaprenylphosphate + UDPMurAc(oyl-L-Ala-D-gamma-Glu-L-Lys-D-Ala-D-Ala) <-> MurAc(oyl-L-Ala-D-gamma-Glu-L-Lys-D-Ala-D-Ala)-diphospho- undecaprenol + UMP | cytosol | 2.7.8.13 | pje:CRM71_00990 | -
rxn03904_c: Udp-N-Acetylmuramoyl-L-Alanyl-Gamma-D-Glutamyl-Meso-2,6-Diaminopimeloyl-D-Alanyl-D-Alanine:Undecaprenyl-Phosphate Phospho-N-Acetylmuramoyl-Pentapeptide-Transferase | Undecaprenylphosphate + UDP-N-acetylmuramoyl-L-alanyl-D-glutamyl-6-carboxy-L-lysyl-D-alanyl- D-alanine <-> Undecaprenyl-diphospho-N-acetylmuramoyl-L-alanyl-D-glutamyl-meso-2-6-diaminopimeloyl-D-alanyl-D-alanine + UMP | cytosol | 2.7.8.13 | pje:CRM71_00990 | -
rxn03408_c: Udp-N-Acetyl-D-Glucosamine:Undecaprenyl-Diphospho-N-Acetylmuramoyl-L-Alanyl-Gamma-D-Glutamyl-Meso-2,6-Diaminopimeloyl-D-Alanyl-D-Alanine 4-Beta-N-Acetylglucosaminlytransferase | Undecaprenyl-diphospho-N-acetylmuramoyl-L-alanyl-D-glutamyl-meso-2-6-diaminopimeloyl-D-alanyl-D-alanine + UDP-N-acetylglucosamine <-> Undecaprenyl-diphospho-N-acetylmuramoyl--N-acetylglucosamine-L-ala-D-glu-meso-2-6-diaminopimeloyl-D-ala-D-ala + UDP | cytosol | 2.4.1.227 | lxy:O159_16300 or pit:PIN17_A0315 | -
rxn03933_c: Udp-N-Acetyl-D-Glucosamine:N-Acetyl-Alpha-D-Muramyl(Oyl-L-Ala-Gamma-D-Glu-L-Lys-D-Ala-D-Ala)-Diphosphoundecaprenol 4-Beta-N-Acetylglucosaminlytransferase | UDP-N-acetylglucosamine + MurAc(oyl-L-Ala-D-gamma-Glu-L-Lys-D-Ala-D-Ala)-diphospho- undecaprenol <-> Undecaprenyl-diphospho-N-acetylmuramoyl-(N-acetylglucosamine)-L-alanyl-gamma-D-glutamyl-L-lysyl-D-alanyl-D-alanine + UDP | cytosol | 2.4.1.227 | lxy:O159_16300 or pit:PIN17_A0315 | -
rxn02010_c: UDP-N-acetylmuramoyl-L-alanyl-D-glutamate:L-lysine ligase | ATP + L-Lysine + UDP-N-acetylmuramoyl-L-alanyl-D-glutamate -> UDP-N-acetylmuramoyl-L-alanyl-gamma-D-glutamyl-L-lysine + ADP + Phosphate + H+ | cytosol | 6.3.2.7 | - | -
rxn03141_c: UDP-N-acetylmuramoyl-L-alanyl-D-glutamyl-L-lysine:alanyl-D-alanine | UDP-N-acetylmuramoyl-L-alanyl-gamma-D-glutamyl-L-lysine + ATP + Ala-Ala -> UDPMurAc(oyl-L-Ala-D-gamma-Glu-L-Lys-D-Ala-D-Ala) + ADP + Phosphate + H+ | cytosol | 6.3.2.10 | - | -

Genes: hmo:HM1_1592, pmz:HMPREF0659_A6237, thu:AC731_011185, pje:CRM71_00990, lxy:O159_16300, pit:PIN17_A0315, pje:CRM71_10425, pdn:HMPREF9137_1085, bvu:BVU_3293, tee:Tel_07705